Streptomycin biosynthesis in an organism or community that the file does not name
Subsystem of caujManual5a (davinsaviro/21soilGEMs), a genome-scale metabolic model of an organism or community that the file does not name. It holds 9 reactions and 14 genes.

- ATP + D-Glucose ⇌ ADP + D-Glucose 6-phosphate in the cytoplasm. ATP:D-glucose 6-phosphotransferase (EC 2.7.1.1, 2.7.1.2), encoded by Cau_ji_chr_0228 or Cau_ji_chr_3073. Included by getKEGGModelForOrganism (using HMMs)
- D-Glucose 1-phosphate ⇌ D-Glucose 6-phosphate in the cytoplasm. alpha-D-glucose 1,6-phosphomutase (EC 5.4.2.2, 5.4.2.5), encoded by Cau_ji_pla_0560 or Cau_ji_chr_0009 or Cau_ji_chr_0026. Included by getKEGGModelForOrganism (using HMMs)
- H2O + 1D-myo-Inositol 3-phosphate ⇌ Orthophosphate + myo-Inositol in the cytoplasm. 1D-myo-inositol 3-phosphate phosphohydrolase (EC 3.1.3.25), encoded by Cau_ji_chr_3764 or Cau_ji_chr_1626. Included by getKEGGModelForOrganism (using HMMs)
- NAD+ + myo-Inositol ⇌ NADH + H+ + 2,4,6/3,5-Pentahydroxycyclohexanone in the cytoplasm. myo-Inositol:NAD+ 2-oxidoreductase (EC 1.1.1.18), encoded by Cau_ji_chr_1922. Included by getKEGGModelForOrganism (using HMMs)
- H2O + Streptomycin 6-phosphate ⇌ Orthophosphate + Streptomycin in the cytoplasm. Streptomycin-6-phosphate phosphohydrolase (EC 3.1.3.39), encoded by Cau_ji_chr_1853. Included by getKEGGModelForOrganism (using HMMs)
- D-Glucose 1-phosphate + dTTP ⇌ Diphosphate + dTDP-glucose in the cytoplasm. dTTP:alpha-D-glucose-1-phosphate thymidylyltransferase (EC 2.7.7.24), encoded by Cau_ji_chr_4487 or Cau_ji_chr_1315. Included by getKEGGModelForOrganism (using HMMs)
- dTDP-glucose ⇌ H2O + dTDP-4-oxo-6-deoxy-D-glucose in the cytoplasm. dTDPglucose 4,6-hydro-lyase (EC 4.2.1.46), encoded by Cau_ji_chr_4486. Included by getKEGGModelForOrganism (using HMMs)
- dTDP-4-oxo-6-deoxy-D-glucose ⇌ dTDP-4-dehydro-beta-L-rhamnose in the cytoplasm. dTDP-4-dehydro-6-deoxy-alpha-D-glucose 3,5-epimerase; (EC 5.1.3.13), encoded by Cau_ji_chr_4493 or Cau_ji_chr_4500. Included by getKEGGModelForOrganism (using HMMs)
- NADP+ + dTDP-L-rhamnose ⇌ NADPH + H+ + dTDP-4-dehydro-beta-L-rhamnose in the cytoplasm. dTDP-beta-L-rhamnose:NADP+ 4-oxidoreductase; (EC 1.1.1.133), encoded by Cau_ji_chr_4493. Included by getKEGGModelForOrganism (using HMMs)